Taurine and hypotaurine metabolism in Nocardia farcinica
Subsystem of KBase model GCF_001182745.1, a genome-scale metabolic model of Nocardia farcinica. It holds 3 reactions and 3 genes.
The model file names no subsystems; reactions are grouped by the subsystem or pathway that their identifiers have in BiGG, VMH, KEGG or MetaCyc, so a group may be only a fragment of its pathway.

1. ATP:acetate phosphotransferase (rxn00225_c0), EC 2.7.2.1, 2.7.2.15
   ATP + Acetate <=> ADP + Acetylphosphate  (cytosol)
   Genes: AMO33_RS21985

2. acetyl-CoA:phosphate acetyltransferase (rxn00173_c0), EC 2.3.1.8
   Phosphate + Acetyl-CoA <=> CoA + Acetylphosphate  (cytosol)
   Genes: AMO33_RS21980

3. Taurine, 2-oxoglutarate:O2 oxidoreductase (sulfite-forming) (rxn03630_c0), EC 1.14.11.17
   O2 + 2-Oxoglutarate + Taurine => CO2 + Succinate + Sulfite + Aminoacetaldehyde  (cytosol)
   Genes: AMO33_RS10495